Tyrosine, Tryptophan, and Phenylalanine Metabolism in an organism or community that the file does not name
Subsystem of 5GB1_base_fermentation (xinlia/BuildGEM), a genome-scale metabolic model of an organism or community that the file does not name. It holds 9 reactions and 12 genes.
The model file names no subsystems; reactions are grouped by the subsystem or pathway that their identifiers have in BiGG, VMH, KEGG or MetaCyc, so a group may be only a fragment of its pathway.

reaction | equation | compartment | EC | gene rule | PMID
DHQS: 3-dehydroquinate synthase | 3-deoxy-D-arabino-heptulosonate-7-phosphate → 3-dehydroquinate + phosphate | cytoplasm | 4.2.3.4 | METBU_RS0110810 | -
PSCVT: 3-enolpyruvylshikimate-5-phosphate synthetase | phosphoenolpyruvate + shikimate-3-phosphate → 5-enolpyruvyl-shikimate-3-phosphate + phosphate | cytoplasm | 2.5.1.19 | METBU_RS0100905 | -
CHORS: chorismate synthase | 5-enolpyruvyl-shikimate-3-phosphate → chorismate + phosphate | cytoplasm | 4.2.3.5 | METBU_RS0103495 | -
ANS: anthranilate synthase | chorismate + L-glutamine → anthranilate + L-glutamate + H+ + pyruvate | cytoplasm | 4.1.3.27 | METBU_RS0114525 or METBU_RS0114530 | -
ANPRT: anthranilate phosphoribosyltransferase | anthranilate + 5-phospho-alpha-D-ribose 1-diphosphate → diphosphate + N-(5'-phosphoribosyl)-anthranilate | cytoplasm | 2.4.2.18 | METBU_RS0121895 or METBU_RS0114535 | -
PPND: prephenate dehydrogenase | NAD+ + prephenate → 4-hydroxyphenylpyruvate + CO2 + NADH | cytoplasm | 1.3.1.12 | METBU_RS0100900 | -
PPNDH: prephenate dehydratase | H+ + prephenate → CO2 + H2O + 2-oxo-3-phenylpropanoate | cytoplasm | 4.2.1.51, 4.2.1.91 | METBU_RS0100890 | -
IGPS: indole-3-glycerol-phosphate synthase | 1-(o-carboxyphenylamino)-1'-deoxyribulose-5'-phosphate + H+ → (1S,2R)-1-C-(indol-3-yl)glycerol 3-phosphate + CO2 + H2O | cytoplasm | 4.1.1.48 | METBU_RS0114540 | -
TRPS1: tryptophan synthase (indoleglycerol phosphate) | (1S,2R)-1-C-(indol-3-yl)glycerol 3-phosphate + L-serine → D-glyceraldehyde 3-phosphate + H2O + L-tryptophan | cytoplasm | 4.2.1.20 | METBU_RS0102120 or METBU_RS0102125 | -